712124.0 (lanl/friendlyNets): Valine, leucine and isoleucine degradation
Organism: Actinomyces sp. oral taxon 448
4 reactions and 2 genes.
The model file names no subsystems; reactions are grouped by the subsystem or pathway that their identifiers have in BiGG, VMH, KEGG or MetaCyc, so a group may be only a fragment of its pathway.

reaction | equation | compartment | EC | gene rule | PMID
rxn01355_c0: Propanoyl-CoA:carbon-dioxide ligase (ADP-forming) | Propionyl-CoA + ATP + H2CO3 → D-methylmalonyl-CoA + ADP + Phosphate + H+ | cytosol | 6.4.1.3 | EGQ73660.1 | -
rxn01575_c0: L-Isoleucine:2-oxoglutarate aminotransferase | L-Isoleucine + 2-Oxoglutarate ⇌ 3MOP + L-Glutamate | cytosol | 2.6.1.42 | EGQ73509.1 | -
rxn00903_c0: L-Valine:2-oxoglutarate aminotransferase | 2-Oxoglutarate + L-Valine ⇌ L-Glutamate + 3-Methyl-2-oxobutanoate | cytosol | 2.6.1.42, 2.6.1.6 | EGQ73509.1 | -
rxn00806_c0: L-Leucine:2-oxoglutarate aminotransferase | 2-Oxoglutarate + L-Leucine ⇌ 4MOP + L-Glutamate | cytosol | 2.6.1.42, 2.6.1.6, 2.6.1.67 | EGQ73509.1 | -